Pathway: Biosynthesis of cofactors - Rapeseed phyllody phytoplasma
KEGG pathway rphy01240
Organism: Rapeseed phyllody phytoplasma (Prokaryotes > Bacteria > Mycoplasmatota > Phytoplasma)
Genes are placed on KEGG's reference pathway by orthology. The organism may not use every step.
Only part of this genome's gene assignments is listed here.
Class: Pathway map

Pyrimidine ribonucleotide biosynthesis, UMP => UDP/UTP,CDP/CTP (module M00052, partly present)
1) UMP <=> UDP. ATP + UMP <=> ADP + UDP (R00158, EC 2.7.4.22). Catalysed by uridylate kinase: pyrH (RP166_3500).
2) UDP <=> UTP. Reaction R00156.
3) UTP => CTP. ATP + UTP + Ammonia <=> ADP + Orthophosphate + CTP (R00571, EC 6.3.4.2). Catalysed by CTP synthase: pyrG (RP166_6880). Alternatively: ATP + UTP + L-Glutamine + H2O <=> ADP + Orthophosphate + CTP + L-Glutamate (R00573, EC 6.3.4.2). Catalysed by CTP synthase: pyrG.
4) CTP <=> CDP. Reaction R00570.

Further reactions
  Adenylyl-[sulfur-carrier protein] => Thiocarboxy-[sulfur-carrier protein]. [Enzyme]-S-sulfanylcysteine + Adenylyl-[sulfur-carrier protein] + Reduced acceptor <=> AMP + Thiocarboxy-[sulfur-carrier protein] + [Enzyme]-cysteine + Acceptor (R07461, EC 2.8.1.4). Catalysed by tRNA uracil 4-sulfurtransferase: thiI (RP166_3010).
  Deamino-NAD+ => NAD+. ATP + Deamino-NAD+ + L-Glutamine + H2O <=> AMP + Diphosphate + NAD+ + L-Glutamate (R00257, EC 6.3.5.1). Catalysed by NAD+ synthase (glutamine-hydrolysing): nadE (RP166_2820).
  6-(Hydroxymethyl)-7,8-dihydropterin => Dihydropteroate. 6-(Hydroxymethyl)-7,8-dihydropterin + 4-Aminobenzoate <=> Dihydropteroate + H2O (R03066, EC 2.5.1.15). Catalysed by dihydropteroate synthase: folP (RP166_6550).
  6-Hydroxymethyl-7,8-dihydropterin diphosphate => Dihydropteroate. 6-Hydroxymethyl-7,8-dihydropterin diphosphate + 4-Aminobenzoate <=> Diphosphate + Dihydropteroate (R03067, EC 2.5.1.15). Catalysed by dihydropteroate synthase: folP.
  Dihydropteroate => Dihydrofolate. ATP + Dihydropteroate + L-Glutamate <=> ADP + Orthophosphate + Dihydrofolate (R02237, EC 6.3.2.12, 6.3.2.17). Catalysed by dihydrofolate synthase / folylpolyglutamate synthase: folC (RP166_0100).
  Dihydrofolate <=> Tetrahydrofolate. Tetrahydrofolate + NAD+ <=> Dihydrofolate + NADH + H+ (R00936, EC 1.5.1.3). Catalysed by dihydrofolate reductase: folA (RP166_4820).
  Dihydrofolate <=> Tetrahydrofolate. Tetrahydrofolate + NADP+ <=> Dihydrofolate + NADPH + H+ (R00939, EC 1.5.1.3). Catalysed by dihydrofolate reductase: folA.
  AMP => ADP. ATP + AMP <=> 2 ADP (R00127, EC 2.7.4.3). Catalysed by adenylate kinase: adk (RP166_4080).
  Tetrahydrofolate => 5,10-Methylenetetrahydrofolate. 5,10-Methylenetetrahydrofolate + Glycine + H2O <=> Tetrahydrofolate + L-Serine (R00945, EC 2.1.2.1). Catalysed by glycine hydroxymethyltransferase: glyA (RP166_3660).
  Dihydrofolate <=> Folate. Dihydrofolate + NAD+ <=> Folate + NADH + H+ (R02235, EC 1.5.1.3). Catalysed by dihydrofolate reductase: folA.
  Folate => Tetrahydrofolate. Tetrahydrofolate + 2 NAD+ <=> Folate + 2 NADH + 2 H+ (R00937, EC 1.5.1.3). Catalysed by dihydrofolate reductase: folA.
  Tetrahydrofolate <=> THF-L-glutamate. ATP + Tetrahydrofolate + L-Glutamate <=> ADP + Orthophosphate + THF-L-glutamate (R00942, EC 6.3.2.17). Catalysed by dihydrofolate synthase / folylpolyglutamate synthase: folC.
  Folate => Tetrahydrofolate. Tetrahydrofolate + 2 NADP+ <=> Folate + 2 NADPH + 2 H+ (R00940, EC 1.5.1.3). Catalysed by dihydrofolate reductase: folA.
  Dihydrofolate <=> Folate. Dihydrofolate + NADP+ <=> Folate + NADPH + H+ (R02236, EC 1.5.1.3). Catalysed by dihydrofolate reductase: folA.
  Enzyme N6-(dihydrolipoyl)lysine <=> Enzyme N6-(lipoyl)lysine. Enzyme N6-(dihydrolipoyl)lysine + NAD+ <=> Enzyme N6-(lipoyl)lysine + NADH + H+ (R07618, EC 1.8.1.4). Catalysed by dihydrolipoyl dehydrogenase: pdhD (RP166_6790).
  Pyridoxal <=> Pyridoxal phosphate. ATP + Pyridoxal <=> ADP + Pyridoxal phosphate (R00174, EC 2.7.1.35). Catalysed by pyridoxine kinase: pdxK (RP166_5490).
  Pyridoxine <=> Pyridoxine phosphate. ATP + Pyridoxine <=> ADP + Pyridoxine phosphate (R01909, EC 2.7.1.35). Catalysed by pyridoxine kinase: pdxK.
  Octanoic acid => [Lipoyl-carrier protein E2]-N6-octanoyl-L-lysine. ATP + Octanoic acid + Lipoyl-carrier protein E2 <=> [Lipoyl-carrier protein E2]-N6-octanoyl-L-lysine + AMP + Diphosphate (R12429, EC 6.3.1.20). Catalysed by lipoate---protein ligase: lplA (RP166_4980).
  7,8-Dihydrobiopterin => Tetrahydrobiopterin. Tetrahydrobiopterin + NADP+ <=> 7,8-Dihydrobiopterin + NADPH + H+ (R11765, EC 1.5.1.3). Catalysed by dihydrofolate reductase: folA.
  THF-polyglutamate <=> THF-polyglutamate. ATP + THF-polyglutamate(n) + L-Glutamate <=> ADP + Orthophosphate + THF-polyglutamate(n+1) (R04241, EC 6.3.2.17). Catalysed by dihydrofolate synthase / folylpolyglutamate synthase: folC.

Other genes on the map
  folK (RP166_6540): 2-amino-4-hydroxy-6-hydroxymethyldihydropteridine diphosphokinase [K00950; EC 2.7.6.3]
